Transport in an organism or community that the file does not name
Subsystem of diel_rice_poolman_model (LucianaMartins26/DielModels), a genome-scale metabolic model of an organism or community that the file does not name. It holds 54 reactions.
The model file names no subsystems; reactions are grouped by the subsystem or pathway that their identifiers have in BiGG, VMH, KEGG or MetaCyc, so a group may be only a fragment of its pathway.

1. SUCROSE  Day storage pool exchange (SUCROSE__Day_sp_exchange)
   SUCROSE Day [defaultCompartment Day] <=> SUCROSE [storage Pool]

2. SUCROSE  Night storage pool exchange (SUCROSE__Night_sp_exchange)
   SUCROSE [storage Pool] <=> SUCROSE Night [defaultCompartment Night]

3. SULFATE  Day storage pool exchange (SULFATE__Day_sp_exchange)
   SULFATE Day [defaultCompartment Day] <=> SULFATE [storage Pool]

4. SULFATE  Night storage pool exchange (SULFATE__Night_sp_exchange)
   SULFATE [storage Pool] <=> SULFATE Night [defaultCompartment Night]

5. NITRATE  Day storage pool exchange (NITRATE__Day_sp_exchange)
   NITRATE Day [defaultCompartment Day] <=> NITRATE [storage Pool]

6. NITRATE  Night storage pool exchange (NITRATE__Night_sp_exchange)
   NITRATE [storage Pool] <=> NITRATE Night [defaultCompartment Night]

7. HIS  Day storage pool exchange (HIS__Day_sp_exchange)
   HIS Day [defaultCompartment Day] <=> HIS [storage Pool]

8. HIS  Night storage pool exchange (HIS__Night_sp_exchange)
   HIS [storage Pool] <=> HIS Night [defaultCompartment Night]

9. ILE  Day storage pool exchange (ILE__Day_sp_exchange)
   ILE Day [defaultCompartment Day] <=> ILE [storage Pool]

10. ILE  Night storage pool exchange (ILE__Night_sp_exchange)
   ILE [storage Pool] <=> ILE Night [defaultCompartment Night]

11. LEU  Day storage pool exchange (LEU__Day_sp_exchange)
   LEU Day [defaultCompartment Day] <=> LEU [storage Pool]

12. LEU  Night storage pool exchange (LEU__Night_sp_exchange)
   LEU [storage Pool] <=> LEU Night [defaultCompartment Night]

13. LYS  Day storage pool exchange (LYS__Day_sp_exchange)
   LYS Day [defaultCompartment Day] <=> LYS [storage Pool]

14. LYS  Night storage pool exchange (LYS__Night_sp_exchange)
   LYS [storage Pool] <=> LYS Night [defaultCompartment Night]

15. MET  Day storage pool exchange (MET__Day_sp_exchange)
   MET Day [defaultCompartment Day] <=> MET [storage Pool]

16. MET  Night storage pool exchange (MET__Night_sp_exchange)
   MET [storage Pool] <=> MET Night [defaultCompartment Night]

17. PHE  Day storage pool exchange (PHE__Day_sp_exchange)
   PHE Day [defaultCompartment Day] <=> PHE [storage Pool]

18. PHE  Night storage pool exchange (PHE__Night_sp_exchange)
   PHE [storage Pool] <=> PHE Night [defaultCompartment Night]

19. THR  Day storage pool exchange (THR__Day_sp_exchange)
   THR Day [defaultCompartment Day] <=> THR [storage Pool]

20. THR  Night storage pool exchange (THR__Night_sp_exchange)
   THR [storage Pool] <=> THR Night [defaultCompartment Night]

21. TRP  Day storage pool exchange (TRP__Day_sp_exchange)
   TRP Day [defaultCompartment Day] <=> TRP [storage Pool]

22. TRP  Night storage pool exchange (TRP__Night_sp_exchange)
   TRP [storage Pool] <=> TRP Night [defaultCompartment Night]

23. VAL  Day storage pool exchange (VAL__Day_sp_exchange)
   VAL Day [defaultCompartment Day] <=> VAL [storage Pool]

24. VAL  Night storage pool exchange (VAL__Night_sp_exchange)
   VAL [storage Pool] <=> VAL Night [defaultCompartment Night]

25. ARG  Day storage pool exchange (ARG__Day_sp_exchange)
   ARG Day [defaultCompartment Day] <=> ARG [storage Pool]

26. ARG  Night storage pool exchange (ARG__Night_sp_exchange)
   ARG [storage Pool] <=> ARG Night [defaultCompartment Night]

27. CYS  Day storage pool exchange (CYS__Day_sp_exchange)
   CYS Day [defaultCompartment Day] <=> CYS [storage Pool]

28. CYS  Night storage pool exchange (CYS__Night_sp_exchange)
   CYS [storage Pool] <=> CYS Night [defaultCompartment Night]

29. GLN  Day storage pool exchange (GLN__Day_sp_exchange)
   GLN Day [defaultCompartment Day] <=> GLN [storage Pool]

30. GLN  Night storage pool exchange (GLN__Night_sp_exchange)
   GLN [storage Pool] <=> GLN Night [defaultCompartment Night]

31. GLY  Day storage pool exchange (GLY__Day_sp_exchange)
   GLY Day [defaultCompartment Day] <=> GLY [storage Pool]

32. GLY  Night storage pool exchange (GLY__Night_sp_exchange)
   GLY [storage Pool] <=> GLY Night [defaultCompartment Night]

33. PRO  Day storage pool exchange (PRO__Day_sp_exchange)
   PRO Day [defaultCompartment Day] <=> PRO [storage Pool]

34. PRO  Night storage pool exchange (PRO__Night_sp_exchange)
   PRO [storage Pool] <=> PRO Night [defaultCompartment Night]

35. TYR  Day storage pool exchange (TYR__Day_sp_exchange)
   TYR Day [defaultCompartment Day] <=> TYR [storage Pool]

36. TYR  Night storage pool exchange (TYR__Night_sp_exchange)
   TYR [storage Pool] <=> TYR Night [defaultCompartment Night]

37. L-ALPHA-ALANINE  Day storage pool exchange (L-ALPHA-ALANINE__Day_sp_exchange)
   L-ALPHA-ALANINE Day [defaultCompartment Day] <=> L-ALPHA-ALANINE [storage Pool]

38. L-ALPHA-ALANINE  Night storage pool exchange (L-ALPHA-ALANINE__Night_sp_exchange)
   L-ALPHA-ALANINE [storage Pool] <=> L-ALPHA-ALANINE Night [defaultCompartment Night]

39. L-GLUTAMATE-5-P  Day storage pool exchange (L-GLUTAMATE-5-P__Day_sp_exchange)
   L-GLUTAMATE-5-P Day [defaultCompartment Day] <=> L-GLUTAMATE-5-P [storage Pool]

40. L-GLUTAMATE-5-P  Night storage pool exchange (L-GLUTAMATE-5-P__Night_sp_exchange)
   L-GLUTAMATE-5-P [storage Pool] <=> L-GLUTAMATE-5-P Night [defaultCompartment Night]

41. ASN  Day storage pool exchange (ASN__Day_sp_exchange)
   ASN Day [defaultCompartment Day] <=> ASN [storage Pool]

42. ASN  Night storage pool exchange (ASN__Night_sp_exchange)
   ASN [storage Pool] <=> ASN Night [defaultCompartment Night]

43. SER  Day storage pool exchange (SER__Day_sp_exchange)
   SER Day [defaultCompartment Day] <=> SER [storage Pool]

44. SER  Night storage pool exchange (SER__Night_sp_exchange)
   SER [storage Pool] <=> SER Night [defaultCompartment Night]

45. Starch_str  Day storage pool exchange (Starch_str__Day_sp_exchange)
   Starch_str Day [defaultCompartment Day] <=> Starch_str [storage Pool]

46. Starch_str  Night storage pool exchange (Starch_str__Night_sp_exchange)
   Starch_str [storage Pool] <=> Starch_str Night [defaultCompartment Night]

47. FRU  Day storage pool exchange (FRU__Day_sp_exchange)
   FRU Day [defaultCompartment Day] <=> FRU [storage Pool]

48. FRU  Night storage pool exchange (FRU__Night_sp_exchange)
   FRU [storage Pool] <=> FRU Night [defaultCompartment Night]

49. MAL  Day storage pool exchange (MAL__Day_sp_exchange)
   MAL Day [defaultCompartment Day] <=> MAL [storage Pool]

50. MAL  Night storage pool exchange (MAL__Night_sp_exchange)
   MAL [storage Pool] <=> MAL Night [defaultCompartment Night]

51. FUM  Day storage pool exchange (FUM__Day_sp_exchange)
   FUM Day [defaultCompartment Day] <=> FUM [storage Pool]

52. FUM  Night storage pool exchange (FUM__Night_sp_exchange)
   FUM [storage Pool] <=> FUM Night [defaultCompartment Night]

53. CIT  Day storage pool exchange (CIT__Day_sp_exchange)
   CIT Day [defaultCompartment Day] <=> CIT [storage Pool]

54. CIT  Night storage pool exchange (CIT__Night_sp_exchange)
   CIT [storage Pool] <=> CIT Night [defaultCompartment Night]